Reactions with no subsystem in Pseudomonas aeruginosa PAO1 (part 1 of 3)
Subsystem of Model Exported from COBRA Toolbox (medeirosfilho1/Integration-paeruginosa), a genome-scale metabolic model of Pseudomonas aeruginosa PAO1. It holds 755 reactions and 484 genes.

reaction | equation | compartment | EC | gene rule | PMID
2DGLCNDH_8 | 2-Deoxy-D-gluconate + NAD+ -> 3-Dehydro-2-deoxy-D-gluconate + H+ + NADH | cytoplasm | - | atuG [PA2892] | -
2DGLCNDH_9 | 2-Deoxy-D-gluconate + NAD+ -> 3-Dehydro-2-deoxy-D-gluconate + H+ + NADH | cytoplasm | - | rhlG [PA3387] | -
2DGLCNDH_10 | 2-Deoxy-D-gluconate + NAD+ -> 3-Dehydro-2-deoxy-D-gluconate + H+ + NADH | cytoplasm | - | PA4079 | -
2DGLCNDH_11 | 2-Deoxy-D-gluconate + NAD+ -> 3-Dehydro-2-deoxy-D-gluconate + H+ + NADH | cytoplasm | - | PA4098 | -
3AMPADH | 3ampa + H2O + NAD+ -> ala__B + H+ + NADH | cytoplasm | - | PA5312 | -
BALAAT_b | ala__B + Pyruvate -> L-Alanine + Malonate semialdehyde | cytoplasm | - | PA0132 | -
2AEPPNAT_b | L-Alanine + ppaca -> 2 Aminoethyl phosphonate + Pyruvate | cytoplasm | - | phnW [PA1310] | -
2AEPPNAT_f | 2 Aminoethyl phosphonate + Pyruvate -> L-Alanine + ppaca | cytoplasm | - | phnW [PA1310] | -
ALARi | L-Alanine -> D-Alanine | cytoplasm | - | dadX [PA5302] | -
DAMOX_ALA_416 | D-Alanine + H2O + O2 -> Hydrogen peroxide + Ammonium + Pyruvate | cytoplasm | - | PA0534 | -
CYSTLr_b | L-Homocysteine + Ammonium + Pyruvate -> cysth__L + H2O | cytoplasm | - | PA0400 | -
CYSTLr_f | cysth__L + H2O -> L-Homocysteine + Ammonium + Pyruvate | cytoplasm | - | PA0400 | -
GLYBTM_f | Glycine betaine + L-Homocysteine -> N,N-Dimethylglycine + L-Methionine | cytoplasm | - | gbt [PA3082] | -
GLYBTM_b | N,N-Dimethylglycine + L-Methionine -> Glycine betaine + L-Homocysteine | cytoplasm | - | gbt [PA3082] | -
TYRTA2_f_1492 | 2-Oxoglutarate + L-Methionine -> 2-keto-4-methylthiobutyrate + L-Glutamate | cytoplasm | - | phhC [PA0870] | -
TYRTA2_b_1494 | 2-keto-4-methylthiobutyrate + L-Glutamate -> 2-Oxoglutarate + L-Methionine | cytoplasm | - | phhC [PA0870] | -
24DAB4AT_f | L-2,4-Diaminobutanoate + 2-Oxoglutarate -> L-Aspartate 4-semialdehyde + L-Glutamate | cytoplasm | - | pvdH [PA2413] | -
24DAB4AT_b | L-Aspartate 4-semialdehyde + L-Glutamate -> L-2,4-Diaminobutanoate + 2-Oxoglutarate | cytoplasm | - | pvdH [PA2413] | -
AKGD | 2-Oxoglutarate + CoA + NAD+ -> CO2 + NADH + Succinyl-CoA | cytoplasm | - | sucA [PA1585] and sucB [PA1586] and lpd3 [PA4829] | -
PCAIJ_f | 3oxadp + Succinyl-CoA -> 3-Oxoadipyl-CoA + Succinate | cytoplasm | - | dhcA [PA1999] and dhcB [PA2000] | -
3OXACOA | CoA + 3-Oxoadipyl-CoA -> Acetyl-CoA + Succinyl-CoA | cytoplasm | - | pcaF [PA0228] | -
ACACT1 | 2 Acetyl-CoA -> Acetoacetyl-CoA + CoA | cytoplasm | - | atoB [PA2001] | -
ACACT10rr_b | Acetyl-CoA + Propanoyl-CoA -> 2-Methyl-3-acetoacetyl-CoA + CoA | cytoplasm | - | PA1736 | -
ACACT10rr_f | 2-Methyl-3-acetoacetyl-CoA + CoA -> Acetyl-CoA + Propanoyl-CoA | cytoplasm | - | PA1736 | -
ACCOACr_f | Acetyl-CoA + ATP C10H12N5O13P3 + Bicarbonate -> ADP C10H12N5O10P2 + H+ + Malonyl CoA C24H33N7O19P3S + Phosphate | cytoplasm | - | accD [PA3112] and accA [PA3639] and accB [PA4847] and accC [PA4848] | -
ACCOACr_b | ADP C10H12N5O10P2 + H+ + Malonyl CoA C24H33N7O19P3S + Phosphate -> Acetyl-CoA + ATP C10H12N5O13P3 + Bicarbonate | cytoplasm | - | accD [PA3112] and accA [PA3639] and accB [PA4847] and accC [PA4848] | -
CS_363 | Acetyl-CoA + H2O + Oxaloacetate -> Citrate + CoA + H+ | cytoplasm | - | prpC [PA0795] | -
ACONT_f_72 | Citrate -> Isocitrate | cytoplasm | - | acnA [PA1562] | -
ACONT_b_74 | Isocitrate -> Citrate | cytoplasm | - | acnA [PA1562] | -
ACONT_f_73 | Citrate -> Isocitrate | cytoplasm | - | acnB [PA1787] | -
ACONT_b_75 | Isocitrate -> Citrate | cytoplasm | - | acnB [PA1787] | -
CS_364 | Acetyl-CoA + H2O + Oxaloacetate -> Citrate + CoA + H+ | cytoplasm | - | gltA [PA1580] | -
HSAT_f | Acetyl-CoA + L-Homoserine -> O Acetyl L homoserine C6H11NO4 + CoA | cytoplasm | - | metX [PA0390] | -
HSAT_b | O Acetyl L homoserine C6H11NO4 + CoA -> Acetyl-CoA + L-Homoserine | cytoplasm | - | metX [PA0390] | -
IPPS_885 | 3-Methyl-2-oxobutanoate + Acetyl-CoA + H2O -> 3-Carboxy-3-hydroxy-4-methylpentanoate + CoA + H+ | cytoplasm | - | PA1217 | -
IPPS_886 | 3-Methyl-2-oxobutanoate + Acetyl-CoA + H2O -> 3-Carboxy-3-hydroxy-4-methylpentanoate + CoA + H+ | cytoplasm | - | leuA [PA3792] | -
PTA | Acetyl-CoA + Phosphate -> Acetyl phosphate + CoA | cytoplasm | - | pta [PA0835] | -
ACKr_b_61 | Acetyl phosphate + ADP C10H12N5O10P2 -> Acetate + ATP C10H12N5O13P3 | cytoplasm | - | ackA [PA0836] | -
ACKr_f_59 | Acetate + ATP C10H12N5O13P3 -> Acetyl phosphate + ADP C10H12N5O10P2 | cytoplasm | - | ackA [PA0836] | -
ACKr_b_62 | Acetyl phosphate + ADP C10H12N5O10P2 -> Acetate + ATP C10H12N5O13P3 | cytoplasm | - | purT [PA3751] | -
ACKr_f_60 | Acetate + ATP C10H12N5O13P3 -> Acetyl phosphate + ADP C10H12N5O10P2 | cytoplasm | - | purT [PA3751] | -
ACS_79 | Acetate + ATP C10H12N5O13P3 + CoA -> Acetyl-CoA + AMP C10H12N5O7P + Diphosphate | cytoplasm | - | acsA [PA0887] | -
DM_EC_PREGRO | 1.5 3-Phospho-D-glycerate + 3.7 Acetyl-CoA + 1.1 2-Oxoglutarate + 41.3 ATP C10H12N5O13P3 + 0.4 D-Erythrose 4-phosphate + 0.1 D-Fructose 6-phosphate + 0.1 Glyceraldehyde 3-phosphate + 0.2 D-Glucose 6-phosphate + 3.5 NAD+ + 18.2 NADPH + 1.8 Oxaloacetate + 0.5 Phosphoenolpyruvate + 2.8 Pyruvate + 0.9 Alpha-D-Ribose 5-phosphate -> 41.3 ADP C10H12N5O10P2 + 3.7 CoA + 9 H+ + 3.5 NADH + 18.2 NADP+ + 41.3 Phosphate | cytoplasm | - | - | - Closed in the default model.
PA_Biomass6_DM | 1e-06 Calcium + 1e-06 Chloride + 0.045754 5-Methyltetrahydrofolate + 0.007686 PA_core_lipidA + 4.5e-05 Acetyl-CoA + 0.446559 L-Alanine + 0.000915 AMP C10H12N5O7P + 0.25714 L-Arginine + 0.20955 L-Asparagine + 0.20955 L-Aspartate + 41.8483 ATP C10H12N5O13P3 + 9.6e-05 cdlp_PA + 5e-06 CoA + 0.1153 CTP C9H12N3O14P3 + 0.079612 L-Cysteine + 0.022602 DATP C10H12N5O12P3 + 0.023243 DCTP C9H12N3O13P3 + 0.023243 DGTP C10H12N5O13P3 + 0.022602 DTTP C10H13N2O14P3 + 4.5e-05 FAD + 0.22877 L-Glutamine + 0.22877 L-Glutamate + 0.532577 Glycine + 0.140922 Glycogen C6H10O5 + 0.185761 GTP C10H12N5O14P3 + 41.6918 H2O + 0.082357 L-Histidine + 0.252562 L-Isoleucine + 0.391654 L-Leucine + 0.298316 L-Lysine + 0.133601 L-Methionine + 1e-06 Manganese + 0.001967 NAD+ + 4.5e-05 NADH + 0.000118 NADP+ + 0.000366 NADPH + 0.001462 pe_PA + 0.025256 Peptidoglycan subunit of Escherichia coli + 0.000353 pg_PA + 0.161054 L-Phenylalanine + 1e-06 Protoheme C34H30FeN4O4 + 0.192166 L-Proline + 3.9e-05 ps_PA + 0.032027 Putrescine + 0.18759 L-Serine + 0.006405 Spermidine + 2e-06 Succinyl-CoA + 0.220534 L-Threonine + 0.049414 L-Tryptophan + 0.119875 L-Tyrosine + 0.002745 UDPglucose + 0.124451 UTP C9H11N2O15P3 + 0.367862 L-Valine -> 41.6918 ADP C10H12N5O10P2 + 41.6914 H+ + 41.6936 Phosphate + 0.668191 Diphosphate | cytoplasm | - | - | -
ACS_80 | Acetate + ATP C10H12N5O13P3 + CoA -> Acetyl-CoA + AMP C10H12N5O7P + Diphosphate | cytoplasm | - | PA2555 | -
ACS_81 | Acetate + ATP C10H12N5O13P3 + CoA -> Acetyl-CoA + AMP C10H12N5O7P + Diphosphate | cytoplasm | - | acsB [PA4733] | -
HSK_847 | ATP C10H12N5O13P3 + L-Homoserine -> ADP C10H12N5O10P2 + H+ + O-Phospho-L-homoserine | cytoplasm | - | thrH [PA1757] | -
HSK_848 | ATP C10H12N5O13P3 + L-Homoserine -> ADP C10H12N5O10P2 + H+ + O-Phospho-L-homoserine | cytoplasm | - | thrB [PA5495] | -
SHSL5 | O Acetyl L homoserine C6H11NO4 + L-Cysteine -> Acetate + cysth__L + H+ | cytoplasm | - | PA0400 | -
MCCc | 3-Methylbut-2-enoyl-CoA + ATP C10H12N5O13P3 + Bicarbonate -> 3-Methylglutaconyl-CoA + ADP C10H12N5O10P2 + H+ + Phosphate | cytoplasm | - | liuD [PA2012] and liuB [PA2014] | -
HACD8_b | 2-Methyl-3-acetoacetyl-CoA + H+ + NADH -> (S)-3-Hydroxy-2-methylbutyryl-CoA + NAD+ | cytoplasm | - | fabB [PA1609] | -
HACD8_f | (S)-3-Hydroxy-2-methylbutyryl-CoA + NAD+ -> 2-Methyl-3-acetoacetyl-CoA + H+ + NADH | cytoplasm | - | fabB [PA1609] | -
PCAIJ_b | 3-Oxoadipyl-CoA + Succinate -> 3oxadp + Succinyl-CoA | cytoplasm | - | dhcA [PA1999] and dhcB [PA2000] | -
PCAD_b | 3oxadp + H+ -> 5-Oxo-4,5-dihydrofuran-2-acetate + H2O | cytoplasm | - | pcaD [PA0231] | -
CATC_b | 5-Oxo-4,5-dihydrofuran-2-acetate -> 25d5o2a | cytoplasm | - | catC [PA2508] | -
CATB_f | 25d5o2a -> H+ + hdd__CC | cytoplasm | - | catB [PA2509] | -
CATB_b | H+ + hdd__CC -> 25d5o2a | cytoplasm | - | catB [PA2509] | -
CATC_f | 25d5o2a -> 5-Oxo-4,5-dihydrofuran-2-acetate | cytoplasm | - | catC [PA2508] | -
PCAC_b_1176 | 5-Oxo-4,5-dihydrofuran-2-acetate + CO2 -> 2c25dho + H+ | cytoplasm | - | pcaC [PA0232] | -
PCAC_f_1174 | 2c25dho + H+ -> 5-Oxo-4,5-dihydrofuran-2-acetate + CO2 | cytoplasm | - | pcaC [PA0232] | -
PCAC_b_1177 | 5-Oxo-4,5-dihydrofuran-2-acetate + CO2 -> 2c25dho + H+ | cytoplasm | - | PA4486 | -
PCAC_f_1175 | 2c25dho + H+ -> 5-Oxo-4,5-dihydrofuran-2-acetate + CO2 | cytoplasm | - | PA4486 | -
PCAD_f | 5-Oxo-4,5-dihydrofuran-2-acetate + H2O -> 3oxadp + H+ | cytoplasm | - | pcaD [PA0231] | -
ASPTA1_f | 2-Oxoglutarate + L-Aspartate -> L-Glutamate + Oxaloacetate | cytoplasm | - | aruH [PA4976] | -
ALATA_G2_147 | L-Glutamate + Pyridoxal 5'-phosphate -> 2-Oxoglutarate + Pyridoxamine 5'-phosphate | cytoplasm | - | glyA2 [PA2444] | -
PHETA1_f_1220 | 2-Oxoglutarate + L-Phenylalanine -> L-Glutamate + Phenylpyruvate | cytoplasm | - | phhC [PA0870] | -
ALATA_G2_148 | L-Glutamate + Pyridoxal 5'-phosphate -> 2-Oxoglutarate + Pyridoxamine 5'-phosphate | cytoplasm | - | glyA1 [PA5415] | -
PHETA1_f_1221 | 2-Oxoglutarate + L-Phenylalanine -> L-Glutamate + Phenylpyruvate | cytoplasm | - | PA3139 | -
ASPTA1_b | L-Glutamate + Oxaloacetate -> 2-Oxoglutarate + L-Aspartate | cytoplasm | - | aruH [PA4976] | -
TYRTA_f_1478 | 2-Oxoglutarate + L-Tyrosine -> 3-(4-Hydroxyphenyl)pyruvate + L-Glutamate | cytoplasm | - | PA2032 | -
HPPDO1_839 | 3-(4-Hydroxyphenyl)pyruvate + O2 -> CO2 + Homogentisate C8H7O4 | cytoplasm | - | PA0242 | -
HGENDO | Homogentisate C8H7O4 + O2 -> 4 Maleylacetoacetate C8H6O6 + H+ | cytoplasm | - | hmgA [PA2009] | -
MLACI_999 | 4 Maleylacetoacetate C8H6O6 -> 4 Fumarylacetoacetate C8H6O6 | cytoplasm | - | PA1655 | -
FUMACA | 4 Fumarylacetoacetate C8H6O6 + H2O -> Acetoacetate + Fumarate + H+ | cytoplasm | - | fahA [PA2008] | -
3HBUTDH_b | Acetoacetate + H+ + NADH -> 3hbut__R + NAD+ | cytoplasm | - | bdhA [PA2003] | -
3HBUTDH_f | 3hbut__R + NAD+ -> Acetoacetate + H+ + NADH | cytoplasm | - | bdhA [PA2003] | -
ACAC | Acetoacetate + ATP C10H12N5O13P3 + CoA -> Acetoacetyl-CoA + AMP C10H12N5O7P + Diphosphate | cytoplasm | - | PA1997 | -
ADSL1r_b_110 | AMP C10H12N5O7P + Fumarate -> N6-(1,2-Dicarboxyethyl)-AMP | cytoplasm | - | purB [PA2629] | -
ADSL1r_f_107 | N6-(1,2-Dicarboxyethyl)-AMP -> AMP C10H12N5O7P + Fumarate | cytoplasm | - | purB [PA2629] | -
ADSL1r_b_111 | AMP C10H12N5O7P + Fumarate -> N6-(1,2-Dicarboxyethyl)-AMP | cytoplasm | - | PA3516 | -
ADSL1r_f_108 | N6-(1,2-Dicarboxyethyl)-AMP -> AMP C10H12N5O7P + Fumarate | cytoplasm | - | PA3516 | -
ADSL1r_b_112 | AMP C10H12N5O7P + Fumarate -> N6-(1,2-Dicarboxyethyl)-AMP | cytoplasm | - | PA3517 | -
ADSL1r_f_109 | N6-(1,2-Dicarboxyethyl)-AMP -> AMP C10H12N5O7P + Fumarate | cytoplasm | - | PA3517 | -
FUM_f_543 | Fumarate + H2O -> L-Malate | cytoplasm | - | fumC2 [PA0854] | -
FUM_b_546 | L-Malate -> Fumarate + H2O | cytoplasm | - | fumC2 [PA0854] | -
FUM_f_544 | Fumarate + H2O -> L-Malate | cytoplasm | - | PA4333 | -
FUM_b_547 | L-Malate -> Fumarate + H2O | cytoplasm | - | PA4333 | -
FUM_f_545 | Fumarate + H2O -> L-Malate | cytoplasm | - | fumC1 [PA4470] | -
FUM_b_548 | L-Malate -> Fumarate + H2O | cytoplasm | - | fumC1 [PA4470] | -
MDH2_975 | L-Malate + ubq8 -> Oxaloacetate + ubq8h2 | cytoplasm | - | mqoA [PA3452] | -
OXDE | H+ + Oxaloacetate -> CO2 + Pyruvate | cytoplasm | - | PA5435 | -
DHDPS_446 | L-Aspartate 4-semialdehyde + Pyruvate -> 2,3-Dihydrodipicolinate + H+ + 2 H2O | cytoplasm | - | PA0223 | -
DHDPS_447 | L-Aspartate 4-semialdehyde + Pyruvate -> 2,3-Dihydrodipicolinate + H+ + 2 H2O | cytoplasm | - | dapA [PA1010] | -
DHDPS_448 | L-Aspartate 4-semialdehyde + Pyruvate -> 2,3-Dihydrodipicolinate + H+ + 2 H2O | cytoplasm | - | PA1254 | -
DHDPS_449 | L-Aspartate 4-semialdehyde + Pyruvate -> 2,3-Dihydrodipicolinate + H+ + 2 H2O | cytoplasm | - | PA4188 | -
ALCDUBQ8_b_169 | Acetaldehyde + ubq8h2 -> Ethanol + ubq8 | cytoplasm | - | adhA [PA5427] | -
ALCDUBQ8_f_167 | Ethanol + ubq8 -> Acetaldehyde + ubq8h2 | cytoplasm | - | adhA [PA5427] | -
ALCDUBQ8_b_170 | Acetaldehyde + ubq8h2 -> Ethanol + ubq8 | cytoplasm | - | exaA [PA1982] and exaB [PA1983] | -
ALCDUBQ8_f_168 | Ethanol + ubq8 -> Acetaldehyde + ubq8h2 | cytoplasm | - | exaA [PA1982] and exaB [PA1983] | -
ALDD2x_172 | Acetaldehyde + H2O + NAD+ -> Acetate + 2 H+ + NADH | cytoplasm | - | PA0219 | -
ALDD2x_173 | Acetaldehyde + H2O + NAD+ -> Acetate + 2 H+ + NADH | cytoplasm | - | exaC [PA1984] | -
ALDD2x_174 | Acetaldehyde + H2O + NAD+ -> Acetate + 2 H+ + NADH | cytoplasm | - | PA4022 | -
ALDD2x_175 | Acetaldehyde + H2O + NAD+ -> Acetate + 2 H+ + NADH | cytoplasm | - | PA5312 | -
THRA_b_1432 | Acetaldehyde + Glycine -> L-Threonine | cytoplasm | - | PA0902 | -
KBL1_890 | CoA + L-Threonine -> Acetyl-CoA + Glycine + Hydrogen | cytoplasm | - | PA2119 | -
GHMT_b_611 | Glycine + H2O + 5,10-Methylenetetrahydrofolate -> L-Serine + 5,6,7,8-Tetrahydrofolate | cytoplasm | - | glyA2 [PA2444] | -
CDPDSPr_PA_f | 0.02 cdpdag_PA + L-Serine -> CMP C9H12N3O8P + H+ + 0.02 ps_PA | cytoplasm | - | pssA [PA4693] | -
CDGPTr_PA_b | CMP C9H12N3O8P + H+ + 0.02 pglyp_PA -> 0.02 cdpdag_PA + Glycerol 3-phosphate | cytoplasm | - | pgsA [PA2584] | -
CDGPTr_PA_f | 0.02 cdpdag_PA + Glycerol 3-phosphate -> CMP C9H12N3O8P + H+ + 0.02 pglyp_PA | cytoplasm | - | pgsA [PA2584] | -
CDPDSPr_PA_b | CMP C9H12N3O8P + H+ + 0.02 ps_PA -> 0.02 cdpdag_PA + L-Serine | cytoplasm | - | pssA [PA4693] | -
CLPNS_PA | 0.02 cdpdag_PA + 0.02 pg_PA -> 0.02 cdlp_PA + CMP C9H12N3O8P + H+ | cytoplasm | - | PA2155 | -
CLPNS2_PA_b | 0.02 cdlp_PA + Glycerol -> 0.04 pg_PA | cytoplasm | - | cls [PA5394] | -
CLPNS2_PA_f | 0.04 pg_PA -> 0.02 cdlp_PA + Glycerol | cytoplasm | - | cls [PA5394] | -
GLYK_684 | ATP C10H12N5O13P3 + Glycerol -> ADP C10H12N5O10P2 + Glycerol 3-phosphate + H+ | cytoplasm | - | PA1487 | -
12DAG3Ps_PA | 0.51 Trans Octadec 2 enoyl acyl carrier protein C18H33OX + 0.5 Glycerol 3-phosphate + 0.13 Cis-hexadec-9-enoyl-[acyl-carrier protein] (n-C16:1) + 0.03 ocdACP + 0.33 Palmitoyl-ACP (n-C16:0ACP) -> 0.01 12dag3p_PA + ACP | cytoplasm | - | lptA [PA0005] and plsB [PA3673] | -
PHCYTr_PA_f | 0.02 12dag3p_PA + CTP C9H12N3O14P3 + H+ -> 0.02 cdpdag_PA + Diphosphate | cytoplasm | - | cdsA [PA3651] | -
PHCYTr_PA_b | 0.02 cdpdag_PA + Diphosphate -> 0.02 12dag3p_PA + CTP C9H12N3O14P3 + H+ | cytoplasm | - | cdsA [PA3651] | -
DMOCT | CTP C9H12N3O14P3 + 3-Deoxy-D-manno-2-octulosonate -> CMP-3-deoxy-D-manno-octulosonate + Diphosphate | cytoplasm | - | kdsB [PA2979] | -
PA_MOAT | PA_lipidA + CMP-3-deoxy-D-manno-octulosonate -> PA_KDOlipidA + CMP C9H12N3O8P + H+ | cytoplasm | - | waaA [PA4988] | -
PA_MOAT2 | PA_KDOlipidA + CMP-3-deoxy-D-manno-octulosonate -> PA_KDO2lipidA + CMP C9H12N3O8P + H+ | cytoplasm | - | waaA [PA4988] | -
PA_CORE1s | PA_KDO2lipidA + adphep__L,D -> PA_core1_lipidA + ADP C10H12N5O10P2 | cytoplasm | - | waaC [PA5011] | -
PA_CORE2s | PA_core1_lipidA + adphep__L,D -> PA_core2_lipidA + ADP C10H12N5O10P2 | cytoplasm | - | waaF [PA5012] | -
PA_CORE3s | PA_core2_lipidA + UDPgalactose -> PA_core3_lipidA + UDP C9H11N2O12P2 | cytoplasm | - | waaG [PA5010] | -
PA_CORE4s | PA_core3_lipidA + 3 UDPglucose -> PA_core4_lipidA + 3 UDP C9H11N2O12P2 | cytoplasm | - | waaG [PA5010] | -
PA_CORE5s | PA_core4_lipidA + 2 DTDP 6 deoxy L mannose -> PA_core5_lipidA + 2 DTDP C10H13N2O11P2 | cytoplasm | - | - | -
PA_CORE6s | PA_core5_lipidA + UDPglucose -> PA_core6_lipidA + UDP C9H11N2O12P2 | cytoplasm | - | waaG [PA5010] | -
PA_CORE7s | PA_core6_lipidA + 3 ATP C10H12N5O13P3 -> PA_core7_lipidA + 3 ADP C10H12N5O10P2 + 3 H+ | cytoplasm | - | PA5008 and waaP [PA5009] | -
PA_COREs | PA_core7_lipidA + L-Alanine + Carbamoyl phosphate -> PA_core_lipidA + H2O + Phosphate | cytoplasm | - | - | -
PA_LPS_Bs | PA_core_lipidA + udcppfmm -> PA_LPS_B + Undecaprenyl diphosphate | cytoplasm | - | wzx [PA3153] and wzy [PA3154] and wzz [PA3160] | -
PA_LPS_As | PA_core_lipidA + rha4glcnacppund -> PA_LPS_A + Undecaprenyl diphosphate | cytoplasm | - | - | -
G3PD5_564 | Glycerol 3-phosphate + ubq8 -> Dihydroxyacetone phosphate + ubq8h2 | cytoplasm | - | PA3025 | -
ASPO8 | L-Aspartate + Dihydroxyacetone phosphate + FAD -> FADH2 + H+ + 2 H2O + Phosphate + Quinolinate | cytoplasm | - | nadB [PA0761] and nadA [PA1004] | -
NOR | 2 Nitric oxide + ubq8h2 -> H2O + Nitrous oxide + ubq8 | cytoplasm | - | norC [PA0523] and norB [PA0524] | -
NOSR | Nitrous oxide + ubq8h2 -> H2O + Nitrogen + ubq8 | cytoplasm | - | nosZ [PA3392] | -
G3PD5_565 | Glycerol 3-phosphate + ubq8 -> Dihydroxyacetone phosphate + ubq8h2 | cytoplasm | - | glpD [PA3584] | -
L__LACD2_902 | L-Lactate + ubq8 -> Pyruvate + ubq8h2 | cytoplasm | - | lldA [PA2382] | -
L__LACD2_903 | L-Lactate + ubq8 -> Pyruvate + ubq8h2 | cytoplasm | - | lldD [PA4771] | -
MDH2_976 | L-Malate + ubq8 -> Oxaloacetate + ubq8h2 | cytoplasm | - | mqoB [PA4640] | -
NADH12_1033 | H+ + NADH + ubq8 -> NAD+ + ubq8h2 | cytoplasm | - | ndh [PA4538] | -
NADH12_1034 | H+ + NADH + ubq8 -> NAD+ + ubq8h2 | cytoplasm | - | PA4975 | -
NADPHQO | H+ + NADPH + ubq8 -> NADP+ + ubq8h2 | cytoplasm | - | PA4975 | -
QGDH | D-Glucose + ubq8 -> D Glucono 1 5 lactone C6H10O6 + ubq8h2 | cytoplasm | - | gcd [PA2290] | -
QUINOR | NADPH + ubq8 -> NADP+ + ubq8h | cytoplasm | - | qor [PA0023] | -
GLYK_685 | ATP C10H12N5O13P3 + Glycerol -> ADP C10H12N5O10P2 + Glycerol 3-phosphate + H+ | cytoplasm | - | PA3579 | -
GLYK_686 | ATP C10H12N5O13P3 + Glycerol -> ADP C10H12N5O10P2 + Glycerol 3-phosphate + H+ | cytoplasm | - | glpK [PA3582] | -
GHMT_f_608 | L-Serine + 5,6,7,8-Tetrahydrofolate -> Glycine + H2O + 5,10-Methylenetetrahydrofolate | cytoplasm | - | glyA2 [PA2444] | -
GHMT_b_612 | Glycine + H2O + 5,10-Methylenetetrahydrofolate -> L-Serine + 5,6,7,8-Tetrahydrofolate | cytoplasm | - | glyA3 [PA4602] | -
GHMT_f_609 | L-Serine + 5,6,7,8-Tetrahydrofolate -> Glycine + H2O + 5,10-Methylenetetrahydrofolate | cytoplasm | - | glyA3 [PA4602] | -
GHMT_b_613 | Glycine + H2O + 5,10-Methylenetetrahydrofolate -> L-Serine + 5,6,7,8-Tetrahydrofolate | cytoplasm | - | glyA1 [PA5415] | -
GHMT_f_610 | L-Serine + 5,6,7,8-Tetrahydrofolate -> Glycine + H2O + 5,10-Methylenetetrahydrofolate | cytoplasm | - | glyA1 [PA5415] | -
GLYCL_679 | Glycine + NAD+ + 5,6,7,8-Tetrahydrofolate -> CO2 + 5,10-Methylenetetrahydrofolate + NADH + Ammonium | cytoplasm | - | lpdG [PA1587] and lpdV [PA2250] and lpd3 [PA4829] | -
GLYCL_680 | Glycine + NAD+ + 5,6,7,8-Tetrahydrofolate -> CO2 + 5,10-Methylenetetrahydrofolate + NADH + Ammonium | cytoplasm | - | gcvT2 [PA2442] and gcvP2 [PA2445] and gcvH2 [PA2446] | -
GLYCL_681 | Glycine + NAD+ + 5,6,7,8-Tetrahydrofolate -> CO2 + 5,10-Methylenetetrahydrofolate + NADH + Ammonium | cytoplasm | - | gcvP1 [PA5213] and gcvH1 [PA5214] and gcvT1 [PA5215] | -
GLYO1_687 | Glycine + H2O + O2 -> Glyoxylate + Hydrogen peroxide + Ammonium | cytoplasm | - | PA0534 | -
GLYO1_688 | Glycine + H2O + O2 -> Glyoxylate + Hydrogen peroxide + Ammonium | cytoplasm | - | PA1028 | -
GLYO1_689 | Glycine + H2O + O2 -> Glyoxylate + Hydrogen peroxide + Ammonium | cytoplasm | - | PA1267 | -
GLYO1_690 | Glycine + H2O + O2 -> Glyoxylate + Hydrogen peroxide + Ammonium | cytoplasm | - | PA1489 | -
GLYO1_691 | Glycine + H2O + O2 -> Glyoxylate + Hydrogen peroxide + Ammonium | cytoplasm | - | PA1565 | -
GLYO1_692 | Glycine + H2O + O2 -> Glyoxylate + Hydrogen peroxide + Ammonium | cytoplasm | - | PA1567 | -
GLYO1_693 | Glycine + H2O + O2 -> Glyoxylate + Hydrogen peroxide + Ammonium | cytoplasm | - | PA1918 | -
GLYO1_694 | Glycine + H2O + O2 -> Glyoxylate + Hydrogen peroxide + Ammonium | cytoplasm | - | hcnC [PA2195] | -
GLYO1_695 | Glycine + H2O + O2 -> Glyoxylate + Hydrogen peroxide + Ammonium | cytoplasm | - | PA2776 | -
GLYO1_696 | Glycine + H2O + O2 -> Glyoxylate + Hydrogen peroxide + Ammonium | cytoplasm | - | PA3424 | -
GLYO1_697 | Glycine + H2O + O2 -> Glyoxylate + Hydrogen peroxide + Ammonium | cytoplasm | - | PA3456 | -
GLYO1_698 | Glycine + H2O + O2 -> Glyoxylate + Hydrogen peroxide + Ammonium | cytoplasm | - | dauA [PA3863] | -
GLYO1_699 | Glycine + H2O + O2 -> Glyoxylate + Hydrogen peroxide + Ammonium | cytoplasm | - | PA4548 | -
GLYO1_700 | Glycine + H2O + O2 -> Glyoxylate + Hydrogen peroxide + Ammonium | cytoplasm | - | PA5145 | -
GLYO1_701 | Glycine + H2O + O2 -> Glyoxylate + Hydrogen peroxide + Ammonium | cytoplasm | - | PA5309 | -
THRA_b_1433 | Acetaldehyde + Glycine -> L-Threonine | cytoplasm | - | ltaA [PA5413] | -
KBL1_891 | CoA + L-Threonine -> Acetyl-CoA + Glycine + Hydrogen | cytoplasm | - | PA2158 | -
THRA2_1434 | Acetaldehyde + Glycine -> L-Threonine | cytoplasm | - | glyA2 [PA2444] | -
KBL1_892 | CoA + L-Threonine -> Acetyl-CoA + Glycine + Hydrogen | cytoplasm | - | PA2188 | -
THRA2_1435 | Acetaldehyde + Glycine -> L-Threonine | cytoplasm | - | glyA3 [PA4602] | -
KBL1_893 | CoA + L-Threonine -> Acetyl-CoA + Glycine + Hydrogen | cytoplasm | - | PA4097 | -
THRA2_1436 | Acetaldehyde + Glycine -> L-Threonine | cytoplasm | - | glyA1 [PA5415] | -
KBL1_894 | CoA + L-Threonine -> Acetyl-CoA + Glycine + Hydrogen | cytoplasm | - | PA4153 | -
CVXCXPPM | 1cxvcxp + 0.5 Hydrogen -> 3hhpp + CO2 | cytoplasm | - | prpB [PA0796] | -
KBL1_895 | CoA + L-Threonine -> Acetyl-CoA + Glycine + Hydrogen | cytoplasm | - | fdhA [PA5421] | -
THRA_f_1430 | L-Threonine -> Acetaldehyde + Glycine | cytoplasm | - | PA0902 | -
THRA_f_1431 | L-Threonine -> Acetaldehyde + Glycine | cytoplasm | - | ltaA [PA5413] | -
THRD_L_1437 | L-Threonine -> 2-Oxobutanoate + Ammonium | cytoplasm | - | ilvA1 [PA0331] | -
THRD_L_1438 | L-Threonine -> 2-Oxobutanoate + Ammonium | cytoplasm | - | ilvA2 [PA1326] | -
THRD_L_1439 | L-Threonine -> 2-Oxobutanoate + Ammonium | cytoplasm | - | sdaA [PA2443] | -
THRD_L_1440 | L-Threonine -> 2-Oxobutanoate + Ammonium | cytoplasm | - | PA2683 | -
THRD_L_1441 | L-Threonine -> 2-Oxobutanoate + Ammonium | cytoplasm | - | sdaB [PA5379] | -
SERD_L_1360 | L-Serine -> Ammonium + Pyruvate | cytoplasm | - | sdaA [PA2443] | -
SERD_L_1361 | L-Serine -> Ammonium + Pyruvate | cytoplasm | - | sdaB [PA5379] | -
PGPPH_PA | H2O + 0.02 pglyp_PA -> 0.02 pg_PA + Phosphate | cytoplasm | - | pgpA [PA4050] | -
PSDC_PA | 0.02 ps_PA -> CO2 + 0.02 pe_PA | cytoplasm | - | psd [PA4957] | -
ME1x_978 | L-Malate + NAD+ -> CO2 + NADH + Pyruvate | cytoplasm | - | PA3471 | -
ME1x_979 | L-Malate + NAD+ -> CO2 + NADH + Pyruvate | cytoplasm | - | PA5046 | -
ME2_981 | L-Malate + NADP+ -> CO2 + NADPH + Pyruvate | cytoplasm | - | PA3471 | -
ME2_982 | L-Malate + NADP+ -> CO2 + NADPH + Pyruvate | cytoplasm | - | PA5046 | -
MLACI_1000 | 4 Maleylacetoacetate C8H6O6 -> 4 Fumarylacetoacetate C8H6O6 | cytoplasm | - | maiA [PA2007] | -
MLACI_1001 | 4 Maleylacetoacetate C8H6O6 -> 4 Fumarylacetoacetate C8H6O6 | cytoplasm | - | PA2473 | -
MLACI_1002 | 4 Maleylacetoacetate C8H6O6 -> 4 Fumarylacetoacetate C8H6O6 | cytoplasm | - | PA3035 | -
HPPDO1_840 | 3-(4-Hydroxyphenyl)pyruvate + O2 -> CO2 + Homogentisate C8H7O4 | cytoplasm | - | hpd [PA0865] | -
TYRTA_b_1485 | 3-(4-Hydroxyphenyl)pyruvate + L-Glutamate -> 2-Oxoglutarate + L-Tyrosine | cytoplasm | - | PA2032 | -
TYRTA_f_1479 | 2-Oxoglutarate + L-Tyrosine -> 3-(4-Hydroxyphenyl)pyruvate + L-Glutamate | cytoplasm | - | PA2828 | -
TYRTA_b_1486 | 3-(4-Hydroxyphenyl)pyruvate + L-Glutamate -> 2-Oxoglutarate + L-Tyrosine | cytoplasm | - | PA2828 | -
TYRTA_f_1480 | 2-Oxoglutarate + L-Tyrosine -> 3-(4-Hydroxyphenyl)pyruvate + L-Glutamate | cytoplasm | - | PA2897 | -
TYRTA_b_1487 | 3-(4-Hydroxyphenyl)pyruvate + L-Glutamate -> 2-Oxoglutarate + L-Tyrosine | cytoplasm | - | PA2897 | -
TYRTA_f_1481 | 2-Oxoglutarate + L-Tyrosine -> 3-(4-Hydroxyphenyl)pyruvate + L-Glutamate | cytoplasm | - | PA3659 | -
TYRTA_b_1488 | 3-(4-Hydroxyphenyl)pyruvate + L-Glutamate -> 2-Oxoglutarate + L-Tyrosine | cytoplasm | - | PA3659 | -
TYRTA_f_1482 | 2-Oxoglutarate + L-Tyrosine -> 3-(4-Hydroxyphenyl)pyruvate + L-Glutamate | cytoplasm | - | PA3798 | -
TYRTA_b_1489 | 3-(4-Hydroxyphenyl)pyruvate + L-Glutamate -> 2-Oxoglutarate + L-Tyrosine | cytoplasm | - | PA3798 | -
TYRTA_f_1483 | 2-Oxoglutarate + L-Tyrosine -> 3-(4-Hydroxyphenyl)pyruvate + L-Glutamate | cytoplasm | - | PA4132 | -
TYRTA_b_1490 | 3-(4-Hydroxyphenyl)pyruvate + L-Glutamate -> 2-Oxoglutarate + L-Tyrosine | cytoplasm | - | PA4132 | -
TYRTA_f_1484 | 2-Oxoglutarate + L-Tyrosine -> 3-(4-Hydroxyphenyl)pyruvate + L-Glutamate | cytoplasm | - | PA4722 | -
TYRTA_b_1491 | 3-(4-Hydroxyphenyl)pyruvate + L-Glutamate -> 2-Oxoglutarate + L-Tyrosine | cytoplasm | - | PA4722 | -
TYRTA2_f_1493 | 2-Oxoglutarate + L-Methionine -> 2-keto-4-methylthiobutyrate + L-Glutamate | cytoplasm | - | PA3139 | -
TYRTA2_b_1495 | 2-keto-4-methylthiobutyrate + L-Glutamate -> 2-Oxoglutarate + L-Methionine | cytoplasm | - | PA3139 | -
25DOPs | 2-Oxoglutarate + damval -> L-Glutamate + glusa + 2 H+ | cytoplasm | - | - | -
GLNS_i_625 | ATP C10H12N5O13P3 + L-Glutamate + Ammonium -> ADP C10H12N5O10P2 + L-Glutamine + H+ + Phosphate | cytoplasm | - | spuI [PA0296] | -
ADCOBHEXS | Adenosyl cobyrinate diamide + 4 ATP C10H12N5O13P3 + 4 L-Glutamine + 4 H2O -> Adenosyl-cobyric acid + 4 ADP C10H12N5O10P2 + 4 L-Glutamate + 4 H+ + 4 Phosphate | cytoplasm | - | cobQ [PA1277] | -
ADCOBASr_f_84 | 1ap2ol + Adenosyl-cobyric acid -> adcoba + H2O | cytoplasm | - | cobD [PA1275] | -
ADCOBASr_b_86 | adcoba + H2O -> 1ap2ol + Adenosyl-cobyric acid | cytoplasm | - | cobD [PA1275] | -
ADCOBASr_f_85 | 1ap2ol + Adenosyl-cobyric acid -> adcoba + H2O | cytoplasm | - | cobC [PA1276] | -
ADCOBASr_b_87 | adcoba + H2O -> 1ap2ol + Adenosyl-cobyric acid | cytoplasm | - | cobC [PA1276] | -
GLNS_i_626 | ATP C10H12N5O13P3 + L-Glutamate + Ammonium -> ADP C10H12N5O10P2 + L-Glutamine + H+ + Phosphate | cytoplasm | - | spuB [PA0298] | -
ADICs_91 | Chorismate + L-Glutamine -> a4dic + L-Glutamate | cytoplasm | - | phzE2 [PA1903] | -
DHHAs_453 | a4dic + H2O -> dhha + H+ + Pyruvate | cytoplasm | - | phzD2 [PA1902] | -
PCAs_1183 | 2 dhha -> CO2 + 4 H+ + 2 H2O + pca | cytoplasm | - | phzA2 [PA1899] and phzB2 [PA1900] and phzC2 [PA1901] and phzF2 [PA1904] and phzG2 [PA1905] | -
1HPHEs | H+ + NADH + O2 + pca -> 1hphe + CO2 + H2O + NAD+ | cytoplasm | - | phzS [PA4217] | -
5MPCAs | S-Adenosyl-L-methionine + pca -> 5mpca + S-Adenosyl-L-homocysteine | cytoplasm | - | phzM [PA4209] | -
PYOs | 5mpca + H+ + NADH + O2 -> CO2 + H2O + NAD+ + pyo | cytoplasm | - | phzS [PA4217] | -
3DMUBQ9MT_b | S-Adenosyl-L-homocysteine + H+ + ubq9 -> 3dmubq9 + S-Adenosyl-L-methionine | cytoplasm | - | ubiG [PA3171] | -
3DMUBQ9MT_f | 3dmubq9 + S-Adenosyl-L-methionine -> S-Adenosyl-L-homocysteine + H+ + ubq9 | cytoplasm | - | ubiG [PA3171] | -
AMAOT_f | 8-Amino-7-oxononanoate + S-Adenosyl-L-methionine -> S-Adenosyl-4-methylthio-2-oxobutanoate + 7,8-Diaminononanoate | cytoplasm | - | bioA [PA0420] | -
AMAOT_b | S-Adenosyl-4-methylthio-2-oxobutanoate + 7,8-Diaminononanoate -> 8-Amino-7-oxononanoate + S-Adenosyl-L-methionine | cytoplasm | - | bioA [PA0420] | -
AOXS_b | 8-Amino-7-oxononanoate + CO2 + CoA -> L-Alanine + H+ + Pimeloyl-CoA | cytoplasm | - | bioF [PA0501] | -
ALATA_L2_151 | L-Alanine + Pyridoxal 5'-phosphate -> Pyridoxamine 5'-phosphate + Pyruvate | cytoplasm | - | glyA2 [PA2444] | -
ALATA_L2_152 | L-Alanine + Pyridoxal 5'-phosphate -> Pyridoxamine 5'-phosphate + Pyruvate | cytoplasm | - | glyA3 [PA4602] | -
ALATA_L2_153 | L-Alanine + Pyridoxal 5'-phosphate -> Pyridoxamine 5'-phosphate + Pyruvate | cytoplasm | - | glyA1 [PA5415] | -
AOXS_f | L-Alanine + H+ + Pimeloyl-CoA -> 8-Amino-7-oxononanoate + CO2 + CoA | cytoplasm | - | bioF [PA0501] | -
BALAAT_f | L-Alanine + Malonate semialdehyde -> ala__B + Pyruvate | cytoplasm | - | PA0132 | -
CPPPGOAN | 2 S-Adenosyl-L-methionine + Coproporphyrinogen III + 2 fdxo__4:2 + 2 NADPH -> 2 CO2 + 2 dad__5 + 2 fdxr__4:2 + 2 H+ + 2 L-Methionine + 2 NADP+ + Protoporphyrinogen IX | cytoplasm | - | hemN [PA1546] | -
FNOR_f | fdxr__4:2 + H+ + NADP+ -> fdxo__4:2 + NADPH | cytoplasm | - | fpr [PA3397] | -
FNOR_b | fdxo__4:2 + NADPH -> fdxr__4:2 + H+ + NADP+ | cytoplasm | - | fpr [PA3397] | -
PPPGO_1256 | 1.5 O2 + Protoporphyrinogen IX -> 3 H2O + Protoporphyrin | cytoplasm | - | hemK [PA4664] | -
PPPGO_1257 | 1.5 O2 + Protoporphyrinogen IX -> 3 H2O + Protoporphyrin | cytoplasm | - | PA5257 | -
PPPGOan | Protoporphyrinogen IX -> 6 H+ + Protoporphyrin | cytoplasm | - | - | -
N3OXDD__HSLs | 3-oxododecanoyl-acp + S-Adenosyl-L-methionine -> 5-Methylthioadenosine + ACP + H+ + n3oxdd__hsl | cytoplasm | - | lasI [PA1432] | -
3OCHLA | H2O + n3oxdd__hsl -> 3oxdd + H+ + hsl | cytoplasm | - | pvdQ [PA2385] | -
HSLAC | H2O + hsl -> L-Homoserine | cytoplasm | - | - | -
NB__HSLs | S-Adenosyl-L-methionine + Butyryl-ACP (n-C4:0ACP) -> 5-Methylthioadenosine + ACP + H+ + nb__hsl | cytoplasm | - | rhlI [PA3476] | -
C4HLA | H2O + nb__hsl -> Butyrate (n-C4:0) + H+ + hsl | cytoplasm | - | pvdQ [PA2385] | -
UPP3MT_1541 | 2 S-Adenosyl-L-methionine + Uroporphyrinogen III -> 2 S-Adenosyl-L-homocysteine + H+ + Dihydrosirohydrochlorin C42H40N4O16 | cytoplasm | - | PA0510 | -
UPP3MT_1542 | 2 S-Adenosyl-L-methionine + Uroporphyrinogen III -> 2 S-Adenosyl-L-homocysteine + H+ + Dihydrosirohydrochlorin C42H40N4O16 | cytoplasm | - | cobA [PA1778] | -
UPP3MT_1543 | 2 S-Adenosyl-L-methionine + Uroporphyrinogen III -> 2 S-Adenosyl-L-homocysteine + H+ + Dihydrosirohydrochlorin C42H40N4O16 | cytoplasm | - | cysG [PA2611] | -
UPP3MT_1544 | 2 S-Adenosyl-L-methionine + Uroporphyrinogen III -> 2 S-Adenosyl-L-homocysteine + H+ + Dihydrosirohydrochlorin C42H40N4O16 | cytoplasm | - | PA5258 | -
DBTSr_f | ATP C10H12N5O13P3 + CO2 + 7,8-Diaminononanoate -> ADP C10H12N5O10P2 + Dethiobiotin + 3 H+ + Phosphate | cytoplasm | - | bioD [PA0504] | -
DBTSr_b | ADP C10H12N5O10P2 + Dethiobiotin + 3 H+ + Phosphate -> ATP C10H12N5O13P3 + CO2 + 7,8-Diaminononanoate | cytoplasm | - | bioD [PA0504] | -
PHE1Cs | ATP C10H12N5O13P3 + L-Glutamine + H2O + pca -> AMP C10H12N5O7P + L-Glutamate + 2 H+ + phe1c + Diphosphate | cytoplasm | - | phzH [PA0051] | -
GLNS_i_627 | ATP C10H12N5O13P3 + L-Glutamate + Ammonium -> ADP C10H12N5O10P2 + L-Glutamine + H+ + Phosphate | cytoplasm | - | PA2040 | -
ADICs_92 | Chorismate + L-Glutamine -> a4dic + L-Glutamate | cytoplasm | - | phzE1 [PA4214] | -
DHHAs_454 | a4dic + H2O -> dhha + H+ + Pyruvate | cytoplasm | - | phzD1 [PA4213] | -
PCAs_1184 | 2 dhha -> CO2 + 4 H+ + 2 H2O + pca | cytoplasm | - | phzA1 [PA4210] and phzB1 [PA4211] and phzC1 [PA4212] and phzF1 [PA4215] and phzG1 [PA4216] | -
GLNS_i_628 | ATP C10H12N5O13P3 + L-Glutamate + Ammonium -> ADP C10H12N5O10P2 + L-Glutamine + H+ + Phosphate | cytoplasm | - | PA3356 | -